Pathway: Metabolic pathways - Sphingomonas sp. NIBR02145 (part 4 of 5)
KEGG pathway spnb01100
Organism: Sphingomonas sp. NIBR02145 (Prokaryotes > Bacteria > Alphaproteobacteria > Sphingomonas)
Derived from the reference map by orthology, which does not show that the pathway is active here.
Only part of this genome's gene assignments is listed here.

Further reactions:
* Pantetheine 4'-phosphate <=> Dephospho-CoA. ATP + Pantetheine 4'-phosphate <=> Diphosphate + Dephospho-CoA (R03035, EC 2.7.7.3). Catalysed by pantetheine-phosphate adenylyltransferase: coaD (O3305_21415).
* Acetate <=> Acetyl-CoA. ATP + Acetate + CoA <=> AMP + Diphosphate + Acetyl-CoA (R00235, EC 6.2.1.1). Catalysed by acetyl-CoA synthetase: acs (O3305_18030).
* 5,10-Methylenetetrahydrofolate <=> 5-Methyltetrahydrofolate. 5-Methyltetrahydrofolate + NAD+ <=> 5,10-Methylenetetrahydrofolate + NADH + H+ (R07168, EC 1.5.1.54). Catalysed by methylenetetrahydrofolate reductase (NADH): metF (O3305_12865).
* Adenosine <=> Inosine. Adenosine + H2O <=> Inosine + Ammonia (R01560, EC 3.5.4.4). Catalysed by purine-nucleoside/S-methyl-5'-thioadenosine phosphorylase / adenosine deaminase: pgeF.
* Inosine <=> Hypoxanthine. Inosine + Orthophosphate <=> Hypoxanthine + alpha-D-Ribose 1-phosphate (R01863, EC 2.4.2.1). Catalysed by purine-nucleoside/S-methyl-5'-thioadenosine phosphorylase / adenosine deaminase: pgeF.
* Hypoxanthine <=> Xanthine. Hypoxanthine + NAD+ + H2O <=> Xanthine + NADH + H+ (R01768, EC 1.17.1.4). Catalysed by xanthine dehydrogenase YagR molybdenum-binding subunit: paoC (O3305_06225); xanthine dehydrogenase YagT iron-sulfur-binding subunit: paoA (O3305_06215).
* Xanthine <=> Urate. Xanthine + NAD+ + H2O <=> Urate + NADH + H+ (R02103, EC 1.17.1.4). Catalysed by xanthine dehydrogenase YagR molybdenum-binding subunit: paoC; xanthine dehydrogenase YagT iron-sulfur-binding subunit: paoA.
* Thiamin monophosphate <=> Thiamine. Thiamin monophosphate + H2O <=> Thiamine + Orthophosphate (R02135, EC 3.1.3.1). Catalysed by alkaline phosphatase: phoA.
* 2-trans,6-trans-Farnesal <=> Farnesoic acid. 2-trans,6-trans-Farnesal + NAD+ + H2O <=> Farnesoic acid + NADH + H+ (R08146, EC 1.2.1.3). Catalysed by aldehyde dehydrogenase (NAD+): O3305_11040.
* N-Carbamoyl-L-aspartate <=> (S)-Dihydroorotate. (S)-Dihydroorotate + H2O <=> N-Carbamoyl-L-aspartate (R01993, EC 3.5.2.3). Catalysed by dihydroorotase: O3305_01125.
* Orotate + 5-Phospho-alpha-D-ribose 1-diphosphate <=> Orotidine 5'-phosphate. Orotidine 5'-phosphate + Diphosphate <=> Orotate + 5-Phospho-alpha-D-ribose 1-diphosphate (R01870, EC 2.4.2.10). Catalysed by orotate phosphoribosyltransferase: pyrE (O3305_13980).
* Orotidine 5'-phosphate <=> UMP. Orotidine 5'-phosphate <=> UMP + CO2 (R00965, EC 4.1.1.23). Catalysed by orotidine-5'-phosphate decarboxylase: pyrF (O3305_04850).
* Isocitrate <=> Glyoxylate. Isocitrate <=> Succinate + Glyoxylate (R00479, EC 4.1.3.1). Catalysed by isocitrate/methylisocitrate lyase: aceA.
* 7,8-Diaminononanoate <=> Dethiobiotin. ATP + 7,8-Diaminononanoate + CO2 <=> ADP + Orthophosphate + Dethiobiotin (R03182, EC 6.3.3.3). Catalysed by dethiobiotin synthetase: bioD (O3305_18660).
* Dethiobiotin <=> Biotin. Dethiobiotin + Sulfur donor + 2 S-Adenosyl-L-methionine + 2 e- + 2 H+ <=> Biotin + 2 L-Methionine + 2 5'-Deoxyadenosine (R01078, EC 2.8.1.6). Catalysed by biotin synthase: bioB (O3305_03195).
* (2R)-3-Sulfolactate <=> 3-Sulfopyruvate. (2R)-3-Sulfolactate + NAD+ <=> 3-Sulfopyruvate + NADH + H+ (R07136, EC 1.1.1.37). Catalysed by malate dehydrogenase: mdh.
* D-Glucuronate <=> D-Fructuronate (R01482, EC 5.3.1.12). Catalysed by glucuronate isomerase: uxaC (O3305_00255).
* Dephospho-CoA <=> CoA. ATP + Dephospho-CoA <=> ADP + CoA (R00130, EC 2.7.1.24). Catalysed by dephospho-CoA kinase: coaE (O3305_15390).
* (GalNAc)2 (GlcA)1 (S)1 <=> DWA-2. G13043 + H2O <=> DWA-2 + N-Acetylgalactosamine (R07824, EC 3.2.1.35). Catalysed by hyaluronoglucosaminidase: O3305_05200.
* D-Galacturonate <=> D-Tagaturonate (R01983, EC 5.3.1.12). Catalysed by glucuronate isomerase: uxaC.
* L-Arginine <=> N2-Succinyl-L-arginine. Succinyl-CoA + L-Arginine <=> CoA + N2-Succinyl-L-arginine (R00832, EC 2.3.1.109). Catalysed by arginine N-succinyltransferase: O3305_04550.
* N-Succinyl-L-glutamate 5-semialdehyde <=> N-Succinyl-L-glutamate. N-Succinyl-L-glutamate 5-semialdehyde + NAD+ + H2O <=> N-Succinyl-L-glutamate + NADH + H+ (R05049, EC 1.2.1.71). Catalysed by succinylglutamic semialdehyde dehydrogenase: astD (O3305_05725).
* GTP <=> (8S)-3',8-Cyclo-7,8-dihydroguanosine 5'-triphosphate. GTP + S-Adenosyl-L-methionine + Reduced acceptor <=> (8S)-3',8-Cyclo-7,8-dihydroguanosine 5'-triphosphate + 5'-Deoxyadenosine + L-Methionine + Acceptor (R09394, EC 4.1.99.22). Catalysed by GTP 3',8-cyclase: moaA (O3305_02210).
* (8S)-3',8-Cyclo-7,8-dihydroguanosine 5'-triphosphate <=> Precursor Z. (8S)-3',8-Cyclo-7,8-dihydroguanosine 5'-triphosphate + H2O <=> Precursor Z + Diphosphate (R11372, EC 4.6.1.17). Catalysed by cyclic pyranopterin monophosphate synthase: moaC (O3305_02385).
* Molybdopterin <=> Adenylated molybdopterin. ATP + Molybdopterin <=> Diphosphate + Adenylated molybdopterin (R09726, EC 2.7.7.75). Catalysed by molybdopterin adenylyltransferase: moaB (O3305_03570).
* L-Serine <=> Pyruvate. L-Serine <=> Pyruvate + Ammonia (R00220, EC 4.3.1.17). Catalysed by L-serine dehydratase: O3305_04940.
* 3-Aminopropanal <=> beta-Alanine. 3-Aminopropanal + NAD+ + H2O <=> beta-Alanine + NADH + H+ (R00904, EC 1.2.1.3). Catalysed by aldehyde dehydrogenase (NAD+): O3305_11040.
* 8-Amino-7-(carboxyamino)nonanoate <=> Dethiobiotin. 8-Amino-7-(carboxyamino)nonanoate + ATP <=> Dethiobiotin + ADP + Orthophosphate (R12934, EC 6.3.3.3). Catalysed by dethiobiotin synthetase: bioD.
* L-Histidine <=> Hercynine. L-Histidine + 3 S-Adenosyl-L-methionine + H+ <=> Hercynine + 3 S-Adenosyl-L-homocysteine (R01169, EC 2.1.1.44). Catalysed by L-histidine Nalpha-methyltransferase: egtD (O3305_13815).
* GDP-mannose <=> GDP-4-dehydro-6-deoxy-D-mannose. GDP-mannose <=> GDP-4-dehydro-6-deoxy-D-mannose + H2O (R00888, EC 4.2.1.47). Catalysed by GDPmannose 4,6-dehydratase: gmd (O3305_22945).
* S-Adenosyl-L-homocysteine <=> L-Homocysteine. S-Adenosyl-L-homocysteine + H2O <=> Adenosine + L-Homocysteine (R00192, EC 3.13.2.1). Catalysed by adenosylhomocysteinase: ahcY (O3305_02100).
* 1D-myo-Inositol 3-phosphate <=> myo-Inositol. 1D-myo-Inositol 3-phosphate + H2O <=> myo-Inositol + Orthophosphate (R01187, EC 3.1.3.25). Catalysed by myo-inositol-1(or 4)-monophosphatase: O3305_04095, O3305_13205.
* L-Glutamate <=> L-Glutamyl 5-phosphate. ATP + L-Glutamate <=> ADP + L-Glutamyl 5-phosphate (R00239, EC 2.7.2.11). Catalysed by glutamate 5-kinase: proB (O3305_07530).
* Sulfate <=> Adenylyl sulfate. ATP + Sulfate <=> Diphosphate + Adenylyl sulfate (R00529, EC 2.7.7.4). Catalysed by bifunctional enzyme CysN/CysC: cysN (O3305_22805); sulfate adenylyltransferase subunit 2: cysD (O3305_22810).
* Adenylyl sulfate <=> 3'-Phosphoadenylyl sulfate. ATP + Adenylyl sulfate <=> ADP + 3'-Phosphoadenylyl sulfate (R00509, EC 2.7.1.25). Catalysed by bifunctional enzyme CysN/CysC: cysN.
* 1-Acyl-sn-glycerol 3-phosphate <=> Phosphatidate. Phosphatidate + CoA <=> 1-Acyl-sn-glycerol 3-phosphate + Acyl-CoA (R02241, EC 2.3.1.51). Catalysed by 1-acyl-sn-glycerol-3-phosphate acyltransferase: O3305_15760.
* 2,5-Dioxopentanoate <=> 2-Oxoglutarate. 2,5-Dioxopentanoate + NADP+ + H2O <=> 2-Oxoglutarate + NADPH + H+ (R00264, EC 1.2.1.26, 1.2.1.3). Catalysed by aldehyde dehydrogenase (NAD+): O3305_11040; 2,5-dioxopentanoate dehydrogenase: O3305_14100.
* 4-Amino-5-hydroxymethyl-2-methylpyrimidine <=> 4-Amino-2-methyl-5-(phosphooxymethyl)pyrimidine. ATP + 4-Amino-5-hydroxymethyl-2-methylpyrimidine <=> ADP + 4-Amino-2-methyl-5-(phosphooxymethyl)pyrimidine (R03471, EC 2.7.1.49). Catalysed by hydroxymethylpyrimidine/phosphomethylpyrimidine kinase: thiD.
* Phenylpyruvate <=> L-Phenylalanine. L-Phenylalanine + 2-Oxoglutarate <=> Phenylpyruvate + L-Glutamate (R00694, EC 2.6.1.1, 2.6.1.57). Catalysed by aspartate aminotransferase: O3305_06355, O3305_15580; aromatic-amino-acid transaminase: O3305_10210.
* Succinate semialdehyde <=> Succinate. Succinate semialdehyde + NAD+ + H2O <=> Succinate + NADH + H+ (R00713, EC 1.2.1.16). Catalysed by succinate-semialdehyde dehydrogenase / glutarate-semialdehyde dehydrogenase: O3305_21435.
* Succinate semialdehyde <=> Succinate. Succinate semialdehyde + NADP+ + H2O <=> Succinate + NADPH + H+ (R00714, EC 1.2.1.16, 1.2.1.79). Catalysed by succinate-semialdehyde dehydrogenase / glutarate-semialdehyde dehydrogenase: O3305_21435.
* Prephenate <=> L-Arogenate. Oxaloacetate + L-Arogenate <=> L-Aspartate + Prephenate (R01731, EC 2.6.1.57). Catalysed by aromatic-amino-acid transaminase: O3305_10210.
* 1-Acylglycerol <=> Glycerol. 1-Acylglycerol + H2O <=> Glycerol + Fatty acid (R01351, EC 3.1.1.23). Catalysed by acylglycerol lipase: O3305_05955.
* UDP-glucuronate <=> UDP-D-xylose. UDP-glucuronate <=> UDP-D-xylose + CO2 (R01384, EC 4.1.1.35). Catalysed by UDP-glucuronate decarboxylase: O3305_05405.
* L-Ornithine <=> Putrescine. L-Ornithine <=> Putrescine + CO2 (R00670, EC 4.1.1.17). Catalysed by ornithine decarboxylase: O3305_01600.
* UDP-N-acetyl-alpha-D-glucosamine <=> UDP-N-acetyl-D-mannosamine (R00420, EC 5.1.3.14). Catalysed by UDP-N-acetylglucosamine 2-epimerase (non-hydrolysing): wecB (O3305_23035).
* Hexadecanoic acid <=> Palmitoyl-CoA. ATP + Hexadecanoic acid + CoA <=> AMP + Palmitoyl-CoA + Diphosphate (R01280, EC 6.2.1.3). Catalysed by long-chain-fatty-acid---CoA ligase: O3305_19025, O3305_21445.
* Ubiquinone + NADH + H+ => Ubiquinol + NAD+. Ubiquinone + NADH + H+ + 4 H+ <=> Ubiquinol + NAD+ + 4 H+ (R11945, EC 7.1.1.2). Catalysed by NADH-quinone oxidoreductase subunit A: O3305_04100; NADH-quinone oxidoreductase subunit C: O3305_04110; NADH-quinone oxidoreductase subunit F: nuoF (O3305_04135); NADH-quinone oxidoreductase subunit G: nuoG (O3305_04145); NADH-quinone oxidoreductase subunit H: nuoH (O3305_04150); NADH-quinone oxidoreductase subunit I: nuoI (O3305_04155); NADH-quinone oxidoreductase subunit K: nuoK (O3305_04165); NADH-quinone oxidoreductase subunit L: nuoL (O3305_04170); NADH-quinone oxidoreductase subunit N: nuoN (O3305_04180).
* 2-Oxoadipate <=> Glutaryl-CoA. 2-Oxoadipate + CoA + NAD+ <=> Glutaryl-CoA + CO2 + NADH + H+ (R01933, EC 1.2.1.-). Catalysed by dihydrolipoyl dehydrogenase: lpdA; 2-oxoglutarate dehydrogenase E2 component (dihydrolipoamide succinyltransferase): odhB.
* Malonyl-[acyl-carrier protein] + Hexadecanoyl-[acp] <=> 3-Oxostearoyl-[acp]. Hexadecanoyl-[acp] + Malonyl-[acyl-carrier protein] <=> 3-Oxostearoyl-[acp] + Acyl-carrier protein + CO2 (R07762, EC 2.3.1.179). Catalysed by 3-oxoacyl-[acyl-carrier-protein] synthase II: fabF.
* 3-Oxostearoyl-[acp] <=> (3R)-3-Hydroxyoctadecanoyl-[acyl-carrier protein]. 3-Oxostearoyl-[acp] + NADPH + H+ <=> (3R)-3-Hydroxyoctadecanoyl-[acyl-carrier protein] + NADP+ (R07763, EC 1.1.1.100). Catalysed by 3-oxoacyl-[acyl-carrier protein] reductase: O3305_02270, O3305_17950.
* (3R)-3-Hydroxyoctadecanoyl-[acyl-carrier protein] <=> (2E)-Octadecenoyl-[acp]. (3R)-3-Hydroxyoctadecanoyl-[acyl-carrier protein] <=> (2E)-Octadecenoyl-[acp] + H2O (R07764, EC 2.3.1.-, 4.2.1.-). Catalysed by 3-hydroxyacyl-[acyl-carrier-protein] dehydratase: fabZ.
* (2E)-Octadecenoyl-[acp] <=> Octadecanoyl-[acyl-carrier protein]. (2E)-Octadecenoyl-[acp] + NADH + H+ <=> Octadecanoyl-[acyl-carrier protein] + NAD+ (R07765, EC 1.3.1.9). Catalysed by enoyl-[acyl-carrier protein] reductase I: fabI.
* Retinol <=> Retinal. Retinol + NAD+ <=> Retinal + NADH + H+ (R02124, EC 1.1.1.1). Catalysed by alcohol dehydrogenase, propanol-preferring: adhP (O3305_08650).
* CoA <=> Acyl-carrier protein. CoA + Apo-[acyl-carrier protein] <=> Adenosine 3',5'-bisphosphate + Acyl-carrier protein (R01625, EC 2.7.8.7). Catalysed by holo-[acyl-carrier protein] synthase: acpS (O3305_13965).
* Pantetheine 4'-phosphate <=> Dephospho-CoA. Dephospho-CoA + H2O <=> Pantetheine 4'-phosphate + AMP (R03036, EC 3.6.1.9). Catalysed by nucleoside triphosphate diphosphatase: mazG (O3305_05050).
* Poly-beta-hydroxybutyrate <=> (R)-3-((R)-3-Hydroxybutanoyloxy)butanoate. Poly-beta-hydroxybutyrate + H2O <=> Poly[(R)-3-hydroxybutanoate]x + (R)-3-((R)-3-Hydroxybutanoyloxy)butanoate (R05118, EC 3.1.1.75). Catalysed by poly(3-hydroxybutyrate) depolymerase: phaZ (O3305_11150).
* L-Glutamate <=> L-Glutamine. L-Glutamine + H2O <=> L-Glutamate + Ammonia (R00256, EC 3.5.1.2, 6.3.5.5). Catalysed by carbamoyl-phosphate synthase large subunit: carB; carbamoyl-phosphate synthase small subunit: carA; phosphoribosylformylglycinamidine synthase subunit PurQ / glutaminase: purQ.
* L-Glutamate <=> D-Glutamate (R00260, EC 5.1.1.3). Catalysed by glutamate racemase: murI (O3305_18785).
* 2-Oxoglutarate <=> L-Glutamate. 2 L-Glutamate + NADP+ <=> L-Glutamine + 2-Oxoglutarate + NADPH + H+ (R00114, EC 1.4.1.13). Catalysed by glutamate synthase (NADPH) large chain: gltB.
* L-Glutamate <=> (S)-1-Pyrroline-5-carboxylate. (S)-1-Pyrroline-5-carboxylate + NAD+ + 2 H2O <=> L-Glutamate + NADH + H+ (R00707, EC 1.2.1.88). Catalysed by RHH-type transcriptional regulator, proline utilization regulon repressor / proline dehydrogenase / delta 1-pyrroline-5-carboxylate dehydrogenase: putA.
* Glycine + 2-Oxoglutarate <=> Glyoxylate + L-Glutamate. Glycine + H2O + Oxygen <=> Glyoxylate + Ammonia + Hydrogen peroxide (R00366, EC 1.4.3.3). Catalysed by D-amino-acid oxidase: O3305_12210.
* (4R)-4-Hydroxy-2-oxoglutarate <=> L-erythro-4-Hydroxyglutamate. L-erythro-4-Hydroxyglutamate + 2-Oxoglutarate <=> (4R)-4-Hydroxy-2-oxoglutarate + L-Glutamate (R05052, EC 2.6.1.1). Catalysed by aspartate aminotransferase: O3305_06355, O3305_15580.
* L-erythro-4-Hydroxyglutamate <=> L-1-Pyrroline-3-hydroxy-5-carboxylate. L-1-Pyrroline-3-hydroxy-5-carboxylate + NAD+ + 2 H2O <=> L-erythro-4-Hydroxyglutamate + NADH + H+ (R04444, EC 1.2.1.88). Catalysed by RHH-type transcriptional regulator, proline utilization regulon repressor / proline dehydrogenase / delta 1-pyrroline-5-carboxylate dehydrogenase: putA.
* L-erythro-4-Hydroxyglutamate <=> L-1-Pyrroline-3-hydroxy-5-carboxylate. L-1-Pyrroline-3-hydroxy-5-carboxylate + NADP+ + 2 H2O <=> L-erythro-4-Hydroxyglutamate + NADPH + H+ (R04445, EC 1.2.1.88). Catalysed by RHH-type transcriptional regulator, proline utilization regulon repressor / proline dehydrogenase / delta 1-pyrroline-5-carboxylate dehydrogenase: putA.
* L-erythro-4-Hydroxyglutamate <=> L-4-Hydroxyglutamate semialdehyde. L-erythro-4-Hydroxyglutamate + NADH + H+ <=> L-4-Hydroxyglutamate semialdehyde + NAD+ + H2O (R05051, EC 1.2.1.88). Catalysed by RHH-type transcriptional regulator, proline utilization regulon repressor / proline dehydrogenase / delta 1-pyrroline-5-carboxylate dehydrogenase: putA.
* Hydroxypyruvate <=> 2-Hydroxy-3-oxopropanoate (R01394, EC 5.3.1.22). Catalysed by hydroxypyruvate isomerase: O3305_00860.
* Glycine <=> L-2-Amino-3-oxobutanoic acid. Acetyl-CoA + Glycine <=> CoA + L-2-Amino-3-oxobutanoic acid (R00371, EC 2.3.1.29). Catalysed by glycine C-acetyltransferase: O3305_10025.
* L-Threonine <=> L-2-Amino-3-oxobutanoic acid. L-Threonine + NAD+ <=> L-2-Amino-3-oxobutanoic acid + NADH + H+ (R01465, EC 1.1.1.103). Catalysed by threonine 3-dehydrogenase: tdh (O3305_10020).
* Pyruvate <=> (S)-Lactate. (S)-Lactate + 2 Ferricytochrome c <=> Pyruvate + 2 Ferrocytochrome c + 2 H+ (R00196, EC 1.1.2.3). Catalysed by L-lactate dehydrogenase (cytochrome): lldD (O3305_08215).
* Acetate <=> Acetyl adenylate. ATP + Acetate <=> Diphosphate + Acetyl adenylate (R00316, EC 6.2.1.1). Catalysed by acetyl-CoA synthetase: acs.
* Acetyl adenylate <=> Acetyl-CoA. Acetyl adenylate + CoA <=> AMP + Acetyl-CoA (R00236, EC 6.2.1.1). Catalysed by acetyl-CoA synthetase: acs.
* Acetaldehyde <=> Acetate. Acetaldehyde + NAD+ + H2O <=> Acetate + NADH + H+ (R00710, EC 1.2.1.3). Catalysed by aldehyde dehydrogenase (NAD+): O3305_11040.
* Acetaldehyde <=> Acetate. Acetaldehyde + NADP+ + H2O <=> Acetate + NADPH + H+ (R00711, EC 1.2.1.-). Catalysed by aldehyde dehydrogenase: O3305_08645.
* Acetyl phosphate <=> Acetate. Acetyl phosphate + H2O <=> Acetate + Orthophosphate (R00317, EC 3.6.1.7). Catalysed by acylphosphatase: O3305_03120.
* Pyruvate <=> Acetyl-CoA. Pyruvate + CoA + NAD+ <=> Acetyl-CoA + CO2 + NADH + H+ (R00209, EC 1.2.1.104). Catalysed by pyruvate dehydrogenase E1 component subunit alpha: pdhA (O3305_04340); dihydrolipoyl dehydrogenase: lpdA.
* Pyruvate <=> (R)-Lactate. (R)-Lactate + NAD+ <=> Pyruvate + NADH + H+ (R00704, EC 1.1.1.28). Catalysed by D-lactate dehydrogenase (quinone): dld (O3305_18420).
* Pyruvate <=> L-Cysteine. L-Cysteine + H2O <=> Hydrogen sulfide + Pyruvate + Ammonia (R00782, EC 4.4.1.13). Catalysed by cysteine-S-conjugate beta-lyase: metC.
* L-Cystine <=> Thiocysteine. L-Cystine + H2O <=> Pyruvate + Ammonia + Thiocysteine (R02408, EC 4.4.1.13). Catalysed by cysteine-S-conjugate beta-lyase: metC.
* L-Cysteate <=> 3-Sulfopyruvate. L-Cysteate + 2-Oxoglutarate <=> 3-Sulfopyruvate + L-Glutamate (R02433, EC 2.6.1.1). Catalysed by aspartate aminotransferase: O3305_06355, O3305_15580.
* L-Cysteate <=> Pyruvate. L-Cysteate + H2O <=> Pyruvate + HSO3- + Ammonia (R07634, EC 4.4.1.25). Catalysed by L-cysteate sulfo-lyase: O3305_16895.
* Pyruvate <=> Mercaptopyruvate. Mercaptopyruvate + Thioredoxin <=> Hydrogen sulfide + Pyruvate + Thioredoxin disulfide (R03105, EC 2.8.1.2). Catalysed by thiosulfate/3-mercaptopyruvate sulfurtransferase: O3305_17600.
* 3-Sulfinylpyruvate <=> 3-Sulfino-L-alanine. 3-Sulfino-L-alanine + 2-Oxoglutarate <=> 3-Sulfinylpyruvate + L-Glutamate (R02619, EC 2.6.1.1). Catalysed by aspartate aminotransferase: O3305_06355, O3305_15580.
* Pyruvate <=> (R)-Lactate. (R)-Lactate + Quinone <=> Pyruvate + Hydroquinone (R11591, EC 1.1.5.12). Catalysed by D-lactate dehydrogenase (quinone): dld.
* Mercaptopyruvate <=> L-Cysteine. L-Cysteine + 2-Oxoglutarate <=> Mercaptopyruvate + Glutamate (R00896, EC 2.6.1.1). Catalysed by aspartate aminotransferase: O3305_06355, O3305_15580.
* Phosphoenolpyruvate <=> Pyruvate. Nucleoside triphosphate + Pyruvate <=> NDP + Phosphoenolpyruvate (R02320, EC 2.7.1.40). Catalysed by pyruvate kinase: pyk.
* Oxaloacetate <=> L-Aspartate. L-Aspartate + H2O + Oxygen <=> Oxaloacetate + Ammonia + Hydrogen peroxide (R00357, EC 1.4.3.16). Catalysed by L-aspartate oxidase: nadB.
* 2-Oxoglutarate <=> Succinyl-CoA. 2-Oxoglutarate + CoA + NAD+ <=> Succinyl-CoA + CO2 + NADH + H+ (R08549, EC 1.2.1.105). Catalysed by dihydrolipoyl dehydrogenase: lpdA; 2-oxoglutarate dehydrogenase E2 component (dihydrolipoamide succinyltransferase): odhB.
* D-Glutamate <=> D-Glutamine. D-Glutamine + H2O <=> D-Glutamate + Ammonia (R01579, EC 3.5.1.2). Catalysed by phosphoribosylformylglycinamidine synthase subunit PurQ / glutaminase: purQ.
* (S)-3-Hydroxyisobutyrate <=> (S)-Methylmalonate semialdehyde. (S)-3-Hydroxyisobutyrate + NAD+ <=> (S)-Methylmalonate semialdehyde + NADH + H+ (R05066, EC 1.1.1.31). Catalysed by 3-hydroxyisobutyrate dehydrogenase: mmsB (O3305_21690).
* (S)-Methylmalonate semialdehyde <=> Methylmalonate. (S)-Methylmalonate semialdehyde + NAD+ + H2O <=> Methylmalonate + NADH + H+ (R03869, EC 1.2.1.3). Catalysed by aldehyde dehydrogenase (NAD+): O3305_11040.
* Phenylpyruvate <=> 2-Hydroxyphenylacetate. Phenylpyruvate + Oxygen <=> 2-Hydroxyphenylacetate + CO2 (R01372, EC 1.13.11.27). Catalysed by 4-hydroxyphenylpyruvate dioxygenase: hppD.
* 2,5-Dihydroxybenzoate <=> Maleylpyruvate. 2,5-Dihydroxybenzoate + Oxygen <=> Maleylpyruvate (R02656, EC 1.13.11.4). Catalysed by gentisate 1,2-dioxygenase: gtdA (O3305_14540).
* L-Phenylalanine <=> 2-Phenylacetamide. L-Phenylalanine + Oxygen <=> 2-Phenylacetamide + CO2 (R00698, EC 1.11.1.21). Catalysed by catalase-peroxidase: katG (O3305_18925).
* L-Phenylalanine <=> L-Tyrosine. Tetrahydrobiopterin + L-Phenylalanine + Oxygen <=> Dihydrobiopterin + L-Tyrosine + H2O (R01795, EC 1.14.16.1). Catalysed by phenylalanine-4-hydroxylase: phhA (O3305_17970).
* Mandelonitrile <=> Prunasin. Prunasin + H2O <=> Mandelonitrile + D-Glucose (R02558, EC 3.2.1.21). Catalysed by beta-glucosidase: O3305_06195, O3305_08130, O3305_14615.
* Prunasin <=> Amygdalin. Prunasin + D-Glucose <=> Amygdalin + H2O (R02985, EC 3.2.1.21). Catalysed by beta-glucosidase: O3305_06195, O3305_08130, O3305_14615.
* Quercetin <=> Isoquercitrin. Isoquercitrin + H2O <=> Quercetin + beta-D-Glucose (R13065, EC 3.2.1.21). Catalysed by beta-glucosidase: O3305_06195, O3305_08130, O3305_14615.
* 4-Coumaryl alcohol <=> p-Hydroxyphenyl lignin (R04007, EC 1.11.1.21). Catalysed by catalase-peroxidase: katG.
* Coniferyl alcohol <=> Guaiacyl lignin (R02596, EC 1.11.1.21). Catalysed by catalase-peroxidase: katG.
* Sinapyl alcohol <=> Syringyl lignin (R03919, EC 1.11.1.21). Catalysed by catalase-peroxidase: katG.
* Itaconate <=> Itaconyl-CoA. ATP + Itaconate + CoA <=> ADP + Orthophosphate + Itaconyl-CoA (R02404, EC 6.2.1.5). Catalysed by succinyl-CoA synthetase alpha subunit: sucD; succinyl-CoA synthetase beta subunit: sucC.
* GTP <=> GMP. GTP + H2O <=> GMP + Diphosphate (R00426, EC 3.6.1.9). Catalysed by nucleoside triphosphate diphosphatase: mazG.
* GDP <=> GTP. GTP + Pyruvate <=> GDP + Phosphoenolpyruvate (R00430, EC 2.7.1.40). Catalysed by pyruvate kinase: pyk.
* dGTP <=> dGMP. dGTP + H2O <=> dGMP + Diphosphate (R01855, EC 3.6.1.-). Catalysed by XTP/dITP diphosphohydrolase: rdgB (O3305_20860).
* Tetrahydrofolate <=> 10-Formyltetrahydrofolate. L-Methionyl-tRNA + 10-Formyltetrahydrofolate <=> Tetrahydrofolate + N-Formylmethionyl-tRNA (R03940, EC 2.1.2.9). Catalysed by methionyl-tRNA formyltransferase: fmt (O3305_03635).
* Tetrahydrofolate <=> 5,10-Methenyltetrahydrofolate. 5'-Phosphoribosylglycinamide + 5,10-Methenyltetrahydrofolate + H2O <=> 5'-Phosphoribosyl-N-formylglycinamide + Tetrahydrofolate (R04326, EC 2.1.2.2). Catalysed by phosphoribosylglycinamide formyltransferase 1: purN.
* Thiosulfate <=> Sulfite. Thiosulfate + Cyanide ion <=> Sulfite + Thiocyanate (R01931, EC 2.8.1.1). Catalysed by thiosulfate/3-mercaptopyruvate sulfurtransferase: O3305_17600.
* Adenosine <=> Adenine. Adenosine + Orthophosphate <=> Adenine + alpha-D-Ribose 1-phosphate (R01561, EC 2.4.2.1). Catalysed by purine-nucleoside/S-methyl-5'-thioadenosine phosphorylase / adenosine deaminase: pgeF.
* AMP <=> Adenine. AMP + Diphosphate <=> Adenine + 5-Phospho-alpha-D-ribose 1-diphosphate (R00190, EC 2.4.2.7). Catalysed by adenine phosphoribosyltransferase: O3305_11545.
* ATP <=> AMP. ATP + H2O <=> AMP + Diphosphate (R00087, EC 3.6.1.9). Catalysed by nucleoside triphosphate diphosphatase: mazG.
* dATP <=> dADP. dATP + Pyruvate <=> dADP + Phosphoenolpyruvate (R01138, EC 2.7.1.40). Catalysed by pyruvate kinase: pyk.
* dADP <=> dAMP. ATP + dAMP <=> ADP + dADP (R01547, EC 2.7.4.3). Catalysed by adenylate kinase: O3305_22015.
* Methanesulfonic acid <=> Sulfite. Methanesulfonic acid + Reduced FMN + Oxygen <=> FMN + Sulfite + H2O + Formaldehyde (R10206, EC 1.14.14.34, 1.14.14.5). Catalysed by alkanesulfonate monooxygenase: ssuD (O3305_05425).
* L-Methionine <=> Methanethiol. L-Methionine + H2O <=> Methanethiol + Ammonia + 2-Oxobutanoate (R00654, EC 4.4.1.11). Catalysed by methionine-gamma-lyase: O3305_13615.
* L-Methionine <=> L-Methionine S-oxide. L-Methionine + Thioredoxin disulfide + H2O <=> L-Methionine S-oxide + Thioredoxin (R02025, EC 1.8.4.14). Catalysed by L-methionine (R)-S-oxide reductase: O3305_21790.
* Cob(I)yrinate a,c diamide <=> Adenosyl cobyrinate a,c diamide. Cob(I)yrinate a,c diamide + ATP <=> Adenosyl cobyrinate a,c diamide + Triphosphate (R05220, EC 2.5.1.17). Catalysed by cob(I)alamin adenosyltransferase: cobO.
* 1-(5'-Phosphoribosyl)-5-amino-4-imidazolecarboxamide <=> 5-Amino-4-imidazolecarboxyamide. 1-(5'-Phosphoribosyl)-5-amino-4-imidazolecarboxamide + Diphosphate <=> 5-Amino-4-imidazolecarboxyamide + 5-Phospho-alpha-D-ribose 1-diphosphate (R04378, EC 2.4.2.7). Catalysed by adenine phosphoribosyltransferase: O3305_11545.
* Dimethylallyl diphosphate <=> tRNA containing 6-isopentenyladenosine. Dimethylallyl diphosphate + tRNA adenine <=> Diphosphate + tRNA containing 6-isopentenyladenosine (R01122, EC 2.5.1.75). Catalysed by tRNA dimethylallyltransferase: miaA (O3305_01070).
* 3-Methyl-2-oxobutanoic acid <=> [Dihydrolipoyllysine-residue (2-methylpropanoyl)transferase] S-(2-methylpropanoyl)dihydrolipoyllysine. 3-Methyl-2-oxobutanoic acid + Enzyme N6-(lipoyl)lysine <=> [Dihydrolipoyllysine-residue (2-methylpropanoyl)transferase] S-(2-methylpropanoyl)dihydrolipoyllysine + CO2 (R01701, EC 1.2.4.4). Catalysed by 2-oxoisovalerate dehydrogenase E1 component subunit beta: O3305_16615.
* 2-Oxobutanoate <=> 2-(alpha-Hydroxypropyl)thiamine diphosphate. 2-Oxobutanoate + Thiamin diphosphate <=> 2-(alpha-Hydroxypropyl)thiamine diphosphate + CO2 (R10996, EC 1.2.4.4). Catalysed by 2-oxoisovalerate dehydrogenase E1 component subunit beta: O3305_16615.
* 2-(alpha-Hydroxypropyl)thiamine diphosphate <=> Enzyme N6-(S-propyldihydrolipoyl)lysine. 2-(alpha-Hydroxypropyl)thiamine diphosphate + Enzyme N6-(lipoyl)lysine <=> Enzyme N6-(S-propyldihydrolipoyl)lysine + Thiamin diphosphate (R10997, EC 1.2.4.4). Catalysed by 2-oxoisovalerate dehydrogenase E1 component subunit beta: O3305_16615.
* (S)-3-Methyl-2-oxopentanoic acid <=> [Dihydrolipoyllysine-residue (2-methylpropanoyl)transferase] S-(2-methylbutanoyl)dihydrolipoyllysine. (S)-3-Methyl-2-oxopentanoic acid + Enzyme N6-(lipoyl)lysine <=> [Dihydrolipoyllysine-residue (2-methylpropanoyl)transferase] S-(2-methylbutanoyl)dihydrolipoyllysine + CO2 (R04225, EC 1.2.4.4). Catalysed by 2-oxoisovalerate dehydrogenase E1 component subunit beta: O3305_16615.
* D-Fructose <=> D-Fructose 6-phosphate. ATP + D-Fructose <=> ADP + D-Fructose 6-phosphate (R00760, EC 2.7.1.4). Catalysed by fructokinase: O3305_20750.
* D-Fructose 1-phosphate <=> Glycerone phosphate. D-Fructose 1-phosphate <=> Glycerone phosphate + D-Glyceraldehyde (R02568, EC 4.1.2.13). Catalysed by fructose-bisphosphate aldolase, class I: O3305_04050.
* alpha-D-Glucose <=> beta-D-Glucose (R01602, EC 5.1.3.3). Catalysed by aldose 1-epimerase: O3305_14085.
* beta-D-Glucose <=> beta-D-Glucose 6-phosphate. ATP + beta-D-Glucose <=> ADP + beta-D-Glucose 6-phosphate (R01600, EC 2.7.1.2). Catalysed by glucokinase: glk, O3305_11135.
* CTP <=> CMP. CTP + H2O <=> CMP + Diphosphate (R00515, EC 3.6.1.9). Catalysed by nucleoside triphosphate diphosphatase: mazG.
* dCTP <=> dUTP. dCTP + H2O <=> dUTP + Ammonia (R02325, EC 3.5.4.13). Catalysed by dCTP deaminase: dcd (O3305_05820).
* D-Proline <=> 1-Pyrroline-2-carboxylate. D-Proline + Oxygen <=> 1-Pyrroline-2-carboxylate + Hydrogen peroxide (R02894, EC 1.4.3.3). Catalysed by D-amino-acid oxidase: O3305_12210.
* L-Serine <=> Dehydroalanine. L-Serine <=> Dehydroalanine + H2O (R00590, EC 4.3.1.17). Catalysed by L-serine dehydratase: O3305_04940.
* L-Serine <=> 5,10-Methylenetetrahydromethanopterin. L-Serine + 5,6,7,8-Tetrahydromethanopterin <=> 5,10-Methylenetetrahydromethanopterin + Glycine + H2O (R09099, EC 2.1.2.1). Catalysed by glycine hydroxymethyltransferase: glyA.
* Chitobiose <=> N-Acetyl-D-glucosamine. Chitobiose + H2O <=> 2 N-Acetyl-D-glucosamine (R00022, EC 3.2.1.52). Catalysed by beta-N-acetylhexosaminidase: nagZ (O3305_07695).
* Uroporphyrinogen I <=> Coproporphyrinogen I. Uroporphyrinogen I <=> Coproporphyrinogen I + 4 CO2 (R04972, EC 4.1.1.37). Catalysed by uroporphyrinogen decarboxylase: hemE.
* UMP <=> UTP. UTP + H2O <=> UMP + Diphosphate (R00662, EC 3.6.1.9). Catalysed by nucleoside triphosphate diphosphatase: mazG.
* Thiamin diphosphate <=> Thiamin triphosphate. Thiamin diphosphate + ADP <=> Thiamin triphosphate + AMP (R11319, EC 2.7.4.3). Catalysed by adenylate kinase: O3305_22015.
* 1-Phosphatidyl-D-myo-inositol <=> Inositol 1-phosphate. 1-Phosphatidyl-D-myo-inositol + H2O <=> Inositol 1-phosphate + 1,2-Diacyl-sn-glycerol (R03332, EC 3.1.4.3). Catalysed by phospholipase C: O3305_08085.
* Inositol 1-phosphate <=> myo-Inositol. Inositol 1-phosphate + H2O <=> myo-Inositol + Orthophosphate (R01185, EC 3.1.3.25). Catalysed by myo-inositol-1(or 4)-monophosphatase: O3305_04095, O3305_13205.
* Menaquinone <=> Menaquinol. Menaquinone + H+ + NADH <=> Menaquinol + NAD+ (R02964, EC 1.6.5.2). Catalysed by NAD(P)H dehydrogenase (quinone): wrbA (O3305_21765).
* 2-Polyprenyl-6-methoxyphenol <=> 2-Polyprenyl-6-methoxy-1,4-benzoquinone. 2-Polyprenyl-6-methoxyphenol + Oxygen <=> 2-Polyprenyl-6-methoxy-1,4-benzoquinone + H2O (R08773, EC 1.14.13.-). Catalysed by 2-octaprenyl-6-methoxyphenol hydroxylase: O3305_15240.
* Links Ubiquinol and Ubiquinone. 2 Ubiquinol + Oxygen + 4 H+ <=> 2 Ubiquinone + 2 H2O + 4 H+ (R11325, EC 7.1.1.7). Catalysed by cytochrome bd ubiquinol oxidase subunit II: cydB (O3305_06255).
* Links Ubiquinol and Ubiquinone. 2 Ubiquinol + Oxygen + 8 H+ <=> 2 Ubiquinone + 2 H2O + 8 H+ (R11335, EC 7.1.1.3). Catalysed by cytochrome o ubiquinol oxidase subunit I: cyoB (O3305_08695), cyoB (O3305_09825).
* UDP-N-acetylmuramoyl-L-alanyl-gamma-D-glutamyl-meso-2,6-diaminopimelate <=> UDP-N-acetylmuramoyl-L-alanyl-D-glutamyl-6-carboxy-L-lysyl-D-alanyl-D-alanine. ATP + UDP-N-acetylmuramoyl-L-alanyl-gamma-D-glutamyl-meso-2,6-diaminopimelate + D-Alanyl-D-alanine <=> ADP + Orthophosphate + UDP-N-acetylmuramoyl-L-alanyl-D-glutamyl-6-carboxy-L-lysyl-D-alanyl-D-alanine (R04617, EC 6.3.2.10). Catalysed by UDP-N-acetylmuramoyl-tripeptide--D-alanyl-D-alanine ligase: murF (O3305_07805).
* UDP-N-acetylmuramoyl-L-alanyl-D-glutamyl-6-carboxy-L-lysyl-D-alanyl-D-alanine <=> Undecaprenyl-diphospho-N-acetylmuramoyl-L-alanyl-D-glutamyl-meso-2,6-diaminopimeloyl-D-alanyl-D-alanine. UDP-N-acetylmuramoyl-L-alanyl-D-glutamyl-6-carboxy-L-lysyl-D-alanyl-D-alanine + di-trans,poly-cis-Undecaprenyl phosphate <=> UMP + Undecaprenyl-diphospho-N-acetylmuramoyl-L-alanyl-D-glutamyl-meso-2,6-diaminopimeloyl-D-alanyl-D-alanine (R05630, EC 2.7.8.13). Catalysed by phospho-N-acetylmuramoyl-pentapeptide-transferase: mraY (O3305_07800).
* Undecaprenyl-diphospho-N-acetylmuramoyl-L-alanyl-D-glutamyl-meso-2,6-diaminopimeloyl-D-alanyl-D-alanine <=> Undecaprenyl-diphospho-N-acetylmuramoyl-(N-acetylglucosamine)-L-alanyl-D-glutamyl-meso-2,6-diaminopimeloyl-D-alanyl-D-alanine. Undecaprenyl-diphospho-N-acetylmuramoyl-L-alanyl-D-glutamyl-meso-2,6-diaminopimeloyl-D-alanyl-D-alanine + UDP-N-acetyl-alpha-D-glucosamine <=> Undecaprenyl-diphospho-N-acetylmuramoyl-(N-acetylglucosamine)-L-alanyl-D-glutamyl-meso-2,6-diaminopimeloyl-D-alanyl-D-alanine + UDP (R05032, EC 2.4.1.227). Catalysed by UDP-N-acetylglucosamine--N-acetylmuramyl-(pentapeptide) pyrophosphoryl-undecaprenol N-acetylglucosamine transferase: murG (O3305_07785).
